One subsystem of EMBL GEMs Catabacter hongkongensis HKU16, a genome-scale metabolic model of Catabacter hongkongensis HKU16: 3 reactions and 1 gene.
The model file names no subsystems; reactions are grouped by the subsystem or pathway that their identifiers have in BiGG, VMH, KEGG or MetaCyc, so a group may be only a fragment of its pathway.

- Alpha-D-Galactose 1-phosphate + H+ + UTP <=> Diphosphate + UDPgalactose in the cytosol. Galactose 1 phosphate uridylyltransferase (EC 2.7.7.64), encoded by WP_046442507.1.
- H2O + Tryptophanyl-beta-D-glucuronide => D-Glucuronate + H+ + L-Tryptophan in the cytosol. Beta-glucuronidase (tryptophanyl), no gene assigned.
- L-Tryptophan + UDP-D-glucuronate <=> UDP + Tryptophanyl-beta-D-glucuronide in the cytosol. Glucuronosyltransferase (tryptophanyl), no gene assigned.

Subsystem: Galactose metabolism